Cardiolipin Biosynthesis CL(i-14:0/i-12:0/a-15:0/i-12:0)[rac] (SMP0555112)

Organism: Bos taurus
Category: Metabolite Pathway / Metabolic
Propagated by homology from SMP0377143

Description
Cardiolipin (CL) is an important component of the inner mitochondrial membrane where it constitutes about 20% of the total lipid composition. It is essential for the optimal function of numerous enzymes that are involved in mitochondrial energy metabolism (Wikipedia). Cardiolipin biosynthesis occurs mainly in the mitochondria, but there also exists an alternative synthesis route for CDP-diacylglycerol that takes place in the endoplasmic reticulum. This second route may supplement this pathway. All membrane-localized enzymes are coloured dark green in the image. First, dihydroxyacetone phosphate (or glycerone phosphate) from glycolysis is used by the cytosolic enzyme glycerol-3-phosphate dehydrogenase [NAD(+)] to synthesize sn-glycerol 3-phosphate. Second, the mitochondrial outer membrane enzyme glycerol-3-phosphate acyltransferase esterifies an acyl-group to the sn-1 position of sn-glycerol 3-phosphate to form 1-acyl-sn-glycerol 3-phosphate (lysophosphatidic acid or LPA). Third, the enzyme 1-acyl-sn-glycerol-3-phosphate acyltransferase converts LPA into phosphatidic acid (PA or 1,2-diacyl-sn-glycerol 3-phosphate) by esterifying an acyl-group to the sn-2 position of the glycerol backbone. PA is then transferred to the inner mitochondrial membrane to continue cardiolipin synthesis. Fourth, magnesium-dependent phosphatidate cytidylyltransferase catalyzes the conversion of PA into CDP-diacylglycerol. Fifth, CDP-diacylglycerol--glycerol-3-phosphate 3-phosphatidyltransferase synthesizes phosphatidylglycerophosphate (PGP). Sixth, phosphatidylglycerophosphatase and protein-tyrosine phosphatase dephosphorylates PGP to form phosphatidylglycerol (PG). Last, cardiolipin synthase catalyzes the synthesis of cardiolipin by transferring a phosphatidyl group from a second CDP-diacylglycerol to PG. It requires a divalent metal cation cofactor.

Reactions among these elements
1. Dihydroxyacetone phosphate + NADH => Glycerol 3-phosphate + NAD; enzyme: Glycerol-3-phosphate dehydrogenase [NAD(+)], cytoplasmic (GPD1)
2. Isotetradecanoyl-CoA + Glycerol 3-phosphate => Coenzyme A + LysoPA(i-14:0/0:0); enzyme: Glycerol-3-phosphate acyltransferase
3. LysoPA(i-14:0/0:0) + Isododecanoyl-CoA => PA(i-14:0/i-12:0) + Coenzyme A; enzyme: 1-Acyl-sn-glycerol-3-phosphate acyltransferase epsilon
4. Cytidine triphosphate + PA(i-14:0/i-12:0) => Pyrophosphate + CDP-DG(i-14:0/i-12:0); enzyme: Phosphatidate cytidylyltransferase 2
5. CDP-DG(i-14:0/i-12:0) + Glycerol 3-phosphate => PGP(i-14:0/i-12:0) + Cytidine monophosphate; enzyme: CDP-diacylglycerol--glycerol-3-phosphate 3-phosphatidyltransferase, mitochondrial

Proteins
Glycerol-3-phosphate dehydrogenase [NAD(+)], cytoplasmic (GPD1, Q5EA88); Glycerol-3-phosphate dehydrogenase [NAD(+)], cytoplasmic (GPD1, Q2HJE6); Phosphatidate cytidylyltransferase 2 (CDS2, A0JNC1); CDP-diacylglycerol--glycerol-3-phosphate 3-phosphatidyltransferase, mitochondrial (PGS1, Q2KJ28); Glycerol-3-phosphate acyltransferase; 1-Acyl-sn-glycerol-3-phosphate acyltransferase epsilon; Phosphatidylglycerophosphatase and protein-tyrosine phosphatase 1; Cardiolipin synthase

Genes in the diagram
GPAM, AGPAT4, PTPMT1, CRLS1

Metabolites
CDP-DG(a-15:0/i-12:0); CDP-DG(i-14:0/i-12:0); Coenzyme A; Cytidine monophosphate; Cytidine triphosphate; Dihydroxyacetone phosphate; Glycerol 3-phosphate; Hydrogen Ion; Isododecanoyl-CoA; Isotetradecanoyl-CoA; LysoPA(i-14:0/0:0); NAD; NADH; PA(i-14:0/i-12:0); PG(16:0/16:0); PGP(i-14:0/i-12:0); Phosphate; Pyrophosphate; Water

References
PMID 16305752, PMID 16276094, PMID 19393038